SRR9219833.asm1 (Gibbons-Lab/2021_microbiome_course_data): Glycolysis / Gluconeogenesis
Organism: an organism or community that the file does not name
26 reactions and 27 genes.
The model file names no subsystems; reactions are grouped by the subsystem or pathway that their identifiers have in BiGG, VMH, KEGG or MetaCyc, so a group may be only a fragment of its pathway.

1. Alcohol dehydrogenase (ethanol, NADP) (ALCD2y), EC 1.1.1.1, 1.1.1.184, 1.1.1.2, 1.1.1.21, 1.1.1.71
   Ethanol + NADP+ ⇌ Acetaldehyde + H+ + NADPH  (cytosol)
   Genes: k141_16_383 or k141_16_58 or k141_41_46

2. Enolase (ENO), EC 4.2.1.11
   D-Glycerate 2-phosphate ⇌ H2O + Phosphoenolpyruvate  (cytosol)
   Genes: k141_16_205

3. Pyruvate kinase (PYK), EC 2.7.1.40
   ADP + H+ + Phosphoenolpyruvate → ATP + Pyruvate  (cytosol)
   Genes: k141_16_239

4. L-lactate dehydrogenase (LDH_L), EC 1.1.1.27
   L-Lactate + NAD+ ⇌ H+ + NADH + Pyruvate  (cytosol)
   Genes: k141_30_145 or k141_39_34

5. Pyruvate dehydrogenase (PDH), EC 1.2.1.51, 1.2.4.1, 1.8.1.4, 2.3.1.12
   CoA + NAD+ + Pyruvate → Acetyl-CoA + CO2 + NADH  (cytosol)
   Genes: k141_16_534

6. Phosphoenolpyruvate synthase (PPS), EC 2.7.9.2
   ATP + H2O + Pyruvate → AMP + 2 H+ + Phosphoenolpyruvate + Phosphate  (cytosol)
   Genes: k141_39_200

7. Fructose-bisphosphate aldolase (FBA), EC 4.1.2.13
   D-Fructose 1,6-bisphosphate ⇌ Dihydroxyacetone phosphate + Glyceraldehyde 3-phosphate  (cytosol)
   Genes: k141_39_74

8. Triose-phosphate isomerase (TPI), EC 5.3.1.1
   Dihydroxyacetone phosphate ⇌ Glyceraldehyde 3-phosphate  (cytosol)
   Genes: k141_16_408 or k141_16_409

9. Fructose 6-phosphate aldolase (F6PA), EC 4.1.2
   D-Fructose 6-phosphate ⇌ Dihydroxyacetone + Glyceraldehyde 3-phosphate  (cytosol)

10. Glyceraldehyde-3-phosphate dehydrogenase (GAPD), EC 1.2.1.12, 1.2.1.59
   Glyceraldehyde 3-phosphate + NAD+ + Phosphate ⇌ 3-Phospho-D-glyceroyl phosphate + H+ + NADH  (cytosol)
   Genes: k141_30_108

11. Glyceraldehyde-3-phosphate dehydrogenase (NAD(P)+) (phosphorylating) (GAPDi_nadp), EC 1.2.1.13, 1.2.1.59
   3-Phospho-D-glyceroyl phosphate + H+ + NADPH → Glyceraldehyde 3-phosphate + NADP+ + Phosphate  (cytosol)
   Genes: k141_30_108

12. Phosphoglycerate kinase (PGK), EC 2.7.2.3
   3-Phospho-D-glycerate + ATP ⇌ 3-Phospho-D-glyceroyl phosphate + ADP  (cytosol)
   Genes: k141_16_408

13. Fructose-bisphosphatase (FBP), EC 3.1.3.11
   D-Fructose 1,6-bisphosphate + H2O → D-Fructose 6-phosphate + Phosphate  (cytosol)
   Genes: k141_30_21

14. Glucose 6 phosphate isomerase (G6PI3), EC 5.3.1.9
   Beta D glucose 6 phosphate ⇌ D-Fructose 6-phosphate  (cytosol)
   Genes: k141_39_266

15. Glucose-6-phosphate isomerase (PGI), EC 5.3.1.9
   D-Glucose 6-phosphate ⇌ D-Fructose 6-phosphate  (cytosol)
   Genes: k141_39_266

16. Glucose-6-phosphateisomerase,glycosome (PGI1c)
   Alpha-D-glucose 6 phosphate ⇌ D-Fructose 6-phosphate  (cytosol)
   Genes: k141_39_266

17. Glucose-1-phosphatase (G1PP), EC 3.1.3.10
   D-Glucose 1-phosphate + H2O → D-Glucose + Phosphate  (cytosol)
   Genes: k141_16_348 or k141_16_499 or k141_30_21

18. Hexokinase (D-glucose:ATP) (HEX1), EC 2.7.1.1, 2.7.1.2
   ATP + D-Glucose → ADP + D-Glucose 6-phosphate + H+  (cytosol)
   Genes: k141_12_30 or k141_12_34 or k141_16_547 or k141_30_123

19. Glucose-6-phosphate phosphatase (G6PP), EC 3.1.3.58, 3.1.3.9
   D-Glucose 6-phosphate + H2O → D-Glucose + Phosphate  (cytosol)
   Genes: k141_16_499 or k141_16_547

20. Glucose-1-phosphatase (G1PPpp), EC 3.1.3.10
   D-Glucose 1-phosphate + H2O → D-Glucose + Phosphate  (periplasm)
   Genes: k141_27_29

21. Glycine-cleavage complex (GCCc), EC 1.8.1.4
   Dihydrolipolprotein H2S2X + NAD+ → H+ + Lipoylprotein S2X + NADH  (cytosol)
   Genes: k141_16_534 or k141_38_56

22. Glucose-1-phosphate adenylyltransferase (GLGC), EC 2.7.7.27
   ATP + D-Glucose 1-phosphate + H+ → ADPglucose + Diphosphate  (cytosol)
   Genes: k141_16_283

23. Glucokinase/hexokinase (glc-A) (GLUKA_1)
   ATP + Alpha D-glucose → ADP + Alpha-D-glucose 6 phosphate + H+  (cytosol)
   Genes: k141_12_34

24. Phosphoglycerate mutase (PGM), EC 5.4.2.1, 5.4.2.11, 5.4.2.12
   D-Glycerate 2-phosphate ⇌ 3-Phospho-D-glycerate  (cytosol)
   Genes: k141_39_421

25. 1,4-alpha-glucan branching enzyme (glycogen -> bglycogen) (GLBRAN2), EC 2.4.1.18
   Glycogen C6H10O5 → Branching glycogen  (cytosol)
   Genes: k141_16_228

26. Glycogen debranching enzyme (bglycogen -> glycogen) (GLDBRAN2), EC 2.4.1.18
   Branching glycogen → Glycogen C6H10O5  (cytosol)
   Genes: k141_16_246